A KEGG organism pathway
Organism: Larus michahellis (yellow-legged gull) (Eukaryotes > Animals > Birds > other Neoaves)
Derived from the reference map by orthology, which does not show that the pathway is active here.
Only part of this genome's gene assignments is listed here.

## Reaction sequence 1
1) ADP => dADP. dADP + Thioredoxin disulfide + H2O <=> Thioredoxin + ADP (R02017, EC 1.17.4.1). Catalysed by ribonucleoside-diphosphate reductase subunit M1: RRM1 (141737259); ribonucleoside-diphosphate reductase subunit M2: RRM2B (141739738), RRM2 (141740128).
2) dADP <=> dATP. ATP + dADP <=> ADP + dATP (R01137, EC 2.7.4.6). Catalysed by nucleoside-diphosphate kinase: NME7 (141746495), 141747481, NME4 (141747575), 141747576, 141751048, 141751049.
3) New starting compound: GDP => dGDP. dGDP + Thioredoxin disulfide + H2O <=> GDP + Thioredoxin (R02019, EC 1.17.4.1). Catalysed by ribonucleoside-diphosphate reductase subunit M1: RRM1; ribonucleoside-diphosphate reductase subunit M2: RRM2B, RRM2.
4) dGDP <=> dGTP. ATP + dGDP <=> ADP + dGTP (R01857, EC 2.7.4.6). Catalysed by nucleoside-diphosphate kinase: NME7, 141747481, NME4, 141747576, 141751048, 141751049.
5) New starting compound: CDP => dCDP. dCDP + Thioredoxin disulfide + H2O <=> Thioredoxin + CDP (R02024, EC 1.17.4.1). Catalysed by ribonucleoside-diphosphate reductase subunit M1: RRM1; ribonucleoside-diphosphate reductase subunit M2: RRM2B, RRM2.
6) dCDP <=> dCTP. ATP + dCDP <=> ADP + dCTP (R02326, EC 2.7.4.6). Catalysed by nucleoside-diphosphate kinase: NME7, 141747481, NME4, 141747576, 141751048, 141751049.
7) New starting compound: UDP <=> dUDP. dUDP + Thioredoxin disulfide + H2O <=> Thioredoxin + UDP (R02018, EC 1.17.4.1). Catalysed by ribonucleoside-diphosphate reductase subunit M1: RRM1; ribonucleoside-diphosphate reductase subunit M2: RRM2B, RRM2.
8) dUDP <=> dUTP. ATP + dUDP <=> ADP + dUTP (R02331, EC 2.7.4.6). Catalysed by nucleoside-diphosphate kinase: NME7, 141747481, NME4, 141747576, 141751048, 141751049.

## Reaction sequence 2
1) AMP => IMP. AMP + H2O <=> IMP + Ammonia (R00181, EC 3.5.4.6). Catalysed by AMP deaminase: AMPD2 (141733716), AMPD1 (141733796), AMPD3 (141742794).
2) IMP => Inosine. IMP + H2O <=> Inosine + Orthophosphate (R01126, EC 3.1.3.5). Catalysed by 5'-nucleotidase: NT5C1A (141733008), 141733365, NT5C1B (141741353), 141742710, NT5C2 (141745198), NT5M (141748044), NT5C (141751306); 5'-nucleotidase: NT5E (141741183).
3) From the substrate of step 1: AMP => Adenosine. AMP + H2O <=> Adenosine + Orthophosphate (R00183, EC 3.1.3.5). Catalysed by 5'-nucleotidase: NT5C1A, 141733365, NT5C1B, 141742710, NT5C2, NT5M, NT5C; 5'-nucleotidase: NT5E.
4) Adenosine => Inosine. Adenosine + H2O <=> Inosine + Ammonia (R01560, EC 3.5.4.4). Catalysed by adenosine deaminase: ADA (141750384); adenosine deaminase CECR1: ADA2 (141742427).
5) Inosine <=> Hypoxanthine. Inosine + Orthophosphate <=> Hypoxanthine + alpha-D-Ribose 1-phosphate (R01863, EC 2.4.2.1). Catalysed by purine-nucleoside phosphorylase: 141743160.
6) Hypoxanthine => Xanthine. Hypoxanthine + NAD+ + H2O <=> Xanthine + NADH + H+ (R01768, EC 1.17.1.4). Catalysed by xanthine dehydrogenase/oxidase: XDH (141740366). Alternatively: Hypoxanthine + Oxygen + H2O <=> Xanthine + Hydrogen peroxide (R01769, EC 1.17.3.2). Catalysed by xanthine dehydrogenase/oxidase: XDH.
7) Xanthine => Urate. Xanthine + NAD+ + H2O <=> Urate + NADH + H+ (R02103, EC 1.17.1.4). Catalysed by xanthine dehydrogenase/oxidase: XDH. Alternatively: Xanthine + H2O + Oxygen <=> Urate + Hydrogen peroxide (R02107, EC 1.17.3.2). Catalysed by xanthine dehydrogenase/oxidase: XDH.

## Reaction sequence 3
1) IMP => N6-(1,2-Dicarboxyethyl)-AMP. GTP + IMP + L-Aspartate <=> GDP + Orthophosphate + N6-(1,2-Dicarboxyethyl)-AMP (R01135, EC 6.3.4.4). Catalysed by adenylosuccinate synthase: ADSS2 (141740758), ADSS1 (141742185).
2) N6-(1,2-Dicarboxyethyl)-AMP => AMP. N6-(1,2-Dicarboxyethyl)-AMP <=> Fumarate + AMP (R01083, EC 4.3.2.2). Catalysed by adenylosuccinate lyase: ADSL (141740173).
3) AMP <=> ADP. ATP + AMP <=> 2 ADP (R00127, EC 2.7.4.3). Catalysed by adenylate kinase: AK6 (141736608). Alternatively: Nucleoside triphosphate + AMP <=> NDP + ADP (R00333, EC 2.7.4.10). Catalysed by nucleoside-triphosphate--adenylate kinase: AK3 (141735909).
4) ADP <=> ATP. ATP + NDP <=> ADP + Nucleoside triphosphate (R00331, EC 2.7.4.6). Catalysed by nucleoside-diphosphate kinase: NME7, 141747481, NME4, 141747576, 141751048, 141751049.

## Reaction sequence 4
1) IMP => Xanthosine 5'-phosphate. IMP + NAD+ + H2O <=> Xanthosine 5'-phosphate + NADH + H+ (R01130, EC 1.1.1.205). Catalysed by IMP dehydrogenase: IMPDH2 (141749557).
2) Xanthosine 5'-phosphate => GMP. ATP + Xanthosine 5'-phosphate + Ammonia <=> AMP + Diphosphate + GMP (R01230, EC 6.3.5.2). Catalysed by GMP synthase (glutamine-hydrolysing): GMPS (141744301). Alternatively: ATP + Xanthosine 5'-phosphate + L-Glutamine + H2O <=> AMP + Diphosphate + GMP + L-Glutamate (R01231, EC 6.3.5.2). Catalysed by GMP synthase (glutamine-hydrolysing): GMPS.
3) GMP <=> GDP. ATP + GMP <=> ADP + GDP (R00332, EC 2.7.4.8). Catalysed by guanylate kinase: GUK1 (141738556).
4) GDP <=> GTP. ATP + GDP <=> ADP + GTP (R00330, EC 2.7.4.6). Catalysed by nucleoside-diphosphate kinase: NME7, 141747481, NME4, 141747576, 141751048, 141751049.

## Reaction sequence 5
1) UMP <=> UDP. ATP + UMP <=> ADP + UDP (R00158, EC 2.7.4.14). Catalysed by UMP-CMP kinase: CMPK1 (141747248).
2) UDP <=> UTP. ATP + UDP <=> ADP + UTP (R00156, EC 2.7.4.6). Catalysed by nucleoside-diphosphate kinase: NME7, 141747481, NME4, 141747576, 141751048, 141751049.
3) UTP => CTP. ATP + UTP + Ammonia <=> ADP + Orthophosphate + CTP (R00571, EC 6.3.4.2). Catalysed by CTP synthase: CTPS1 (141733058), CTPS2 (141750514). Alternatively: ATP + UTP + L-Glutamine + H2O <=> ADP + Orthophosphate + CTP + L-Glutamate (R00573, EC 6.3.4.2). Catalysed by CTP synthase: CTPS1, CTPS2.
4) CTP <=> CDP. ATP + CDP <=> ADP + CTP (R00570, EC 2.7.4.6). Catalysed by nucleoside-diphosphate kinase: NME7, 141747481, NME4, 141747576, 141751048, 141751049.

## Reaction sequence 6 (genes listed for only part of it)
1) UDP <=> dUDP. Reaction R02018 (RRM1, RRM2B, RRM2), as in step 7 of reaction sequence 1.
2) dUDP <=> dUTP. Reaction R02331 (NME7, 141747481, NME4, 141747576, 141751048, 141751049), as in step 8 of reaction sequence 1.
3) dUTP => dUMP. dUTP + H2O <=> dUMP + Diphosphate (R02100, EC 3.6.1.23). Catalysed by dUTP diphosphatase: DUT (141748812).
4) dUMP => dTMP. Reaction R02101 or R06613.
5) dTMP => dTDP. ATP + dTMP <=> ADP + dTDP (R02094, EC 2.7.4.9). Catalysed by dTMP kinase: DTYMK (141744424).
6) dTDP <=> dTTP. ATP + dTDP <=> ADP + dTTP (R02093, EC 2.7.4.6). Catalysed by nucleoside-diphosphate kinase: NME7, 141747481, NME4, 141747576, 141751048, 141751049.

## Reaction sequence 7
1) GMP => Guanosine. GMP + H2O <=> Guanosine + Orthophosphate (R01227, EC 3.1.3.5). Catalysed by 5'-nucleotidase: NT5C1A, 141733365, NT5C1B, 141742710, NT5C2, NT5M, NT5C; 5'-nucleotidase: NT5E.
2) Guanosine <=> Guanine. Guanosine + Orthophosphate <=> Guanine + alpha-D-Ribose 1-phosphate (R02147, EC 2.4.2.1). Catalysed by purine-nucleoside phosphorylase: 141743160.
3) Guanine => Xanthine. Guanine + H2O <=> Xanthine + Ammonia (R01676, EC 3.5.4.3). Catalysed by guanine deaminase: GDA (141736027).
4) Xanthine => Urate. Reaction R02103 (XDH), as in step 7 of reaction sequence 2. Alternatively: Reaction R02107 (XDH), as in step 7 of reaction sequence 2.

## Further reactions
- ADP => AMP. ADP + H2O <=> AMP + Orthophosphate (R00122, EC 3.6.1.5). Catalysed by apyrase: ENTPD3 (141738940), ENTPD1 (141744965), ENTPD8 (141751545), 141751547, 141751557.
- Adenine <=> AMP. AMP + Diphosphate <=> Adenine + 5-Phospho-alpha-D-ribose 1-diphosphate (R00190, EC 2.4.2.7). Catalysed by adenine phosphoribosyltransferase: APRT (141741728).
- Hypoxanthine => IMP. IMP + Diphosphate <=> Hypoxanthine + 5-Phospho-alpha-D-ribose 1-diphosphate (R01132, EC 2.4.2.8). Catalysed by hypoxanthine phosphoribosyltransferase: 141741809, HPRT1 (141748961).
- GDP => GMP. GDP + H2O <=> GMP + Orthophosphate (R00328, EC 3.6.1.5, 3.6.1.6). Catalysed by apyrase: ENTPD3, ENTPD1, ENTPD8, 141751547, 141751557; ectonucleoside triphosphate diphosphohydrolase 5/6: ENTPD6 (141740308), ENTPD5 (141742586); soluble calcium-activated nucleotidase 1: CANT1 (141751066); ectonucleoside triphosphate diphosphohydrolase 4: ENTPD4 (141733477).
- GMP => IMP. IMP + Ammonia + NADP+ <=> GMP + NADPH + H+ (R01134, EC 1.7.1.7). Catalysed by GMP reductase: GMPR (141739157).
- Deoxyguanosine => dGMP. ATP + Deoxyguanosine <=> ADP + dGMP (R01967, EC 2.7.1.113). Catalysed by deoxycitidine/deoxyadenosine/deoxyguanosine kinase: DCK (141743785), 141749715; deoxyguanosine kinase: DGUOK (141733444).
- dGMP => Deoxyguanosine. dGMP + H2O <=> Deoxyguanosine + Orthophosphate (R01968, EC 3.1.3.5, 3.1.3.89). Catalysed by 5'-nucleotidase: NT5C1A, 141733365, NT5C1B, 141742710, NT5C2, NT5M, NT5C; 5'-deoxynucleotidase: HDDC2 (141741020); 5'-nucleotidase: NT5E.
- Deoxyguanosine <=> Guanine. Deoxyguanosine + Orthophosphate <=> Guanine + 2-Deoxy-D-ribose 1-phosphate (R01969, EC 2.4.2.1). Catalysed by purine-nucleoside phosphorylase: 141743160.
- Guanine => GMP. GMP + Diphosphate <=> Guanine + 5-Phospho-alpha-D-ribose 1-diphosphate (R01229, EC 2.4.2.8). Catalysed by hypoxanthine phosphoribosyltransferase: 141741809, HPRT1.
- dGMP <=> dGDP. ATP + dGMP <=> ADP + dGDP (R02090, EC 2.7.4.8). Catalysed by guanylate kinase: GUK1.
- CDP => CMP. CDP + H2O <=> CMP + Orthophosphate (R00514, EC 3.6.1.5). Catalysed by apyrase: ENTPD3, ENTPD1, ENTPD8, 141751547, 141751557.
- UMP => Uridine. UMP + H2O <=> Uridine + Orthophosphate (R00963, EC 3.1.3.5). Catalysed by 5'-nucleotidase: NT5C1A, 141733365, NT5C1B, 141742710, NT5C2, NT5M, NT5C; 5'-nucleotidase: NT5E.
- Uridine => UMP. ATP + Uridine <=> ADP + UMP (R00964, EC 2.7.1.48). Catalysed by uridine kinase: 141741497, UCK2 (141747469), UCKL1 (141750236), UCK1 (141751592).
- Uridine => UMP. GTP + Uridine <=> GDP + UMP (R00968, EC 2.7.1.48). Catalysed by uridine kinase: 141741497, UCK2, UCKL1, UCK1.
- Uridine <=> Uracil. Uridine + Orthophosphate <=> Uracil + alpha-D-Ribose 1-phosphate (R01876, EC 2.4.2.3). Catalysed by uridine phosphorylase: UPP1 (141739300), UPP2 (141746263).
- CMP => Cytidine. CMP + H2O <=> Cytidine + Orthophosphate (R00511, EC 3.1.3.5). Catalysed by 5'-nucleotidase: NT5C1A, 141733365, NT5C1B, 141742710, NT5C2, NT5M, NT5C; 5'-nucleotidase: NT5E.
- Cytidine => CMP. ATP + Cytidine <=> ADP + CMP (R00513, EC 2.7.1.48). Catalysed by uridine kinase: 141741497, UCK2, UCKL1, UCK1.
- CMP <=> CDP. ATP + CMP <=> ADP + CDP (R00512, EC 2.7.4.14). Catalysed by UMP-CMP kinase: CMPK1.
- Cytidine => CMP. GTP + Cytidine <=> GDP + CMP (R00517, EC 2.7.1.48). Catalysed by uridine kinase: 141741497, UCK2, UCKL1, UCK1.
- Cytidine => Uridine. Cytidine + H2O <=> Uridine + Ammonia (R01878, EC 3.5.4.5). Catalysed by cytidine deaminase: CDA (141732200).
- dCMP => dUMP. dCMP + H2O <=> dUMP + Ammonia (R01663, EC 3.5.4.12). Catalysed by dCMP deaminase: DCTD (141743647).
- dUMP => dUDP. ATP + dUMP <=> ADP + dUDP (R02098, EC 2.7.4.9). Catalysed by dTMP kinase: DTYMK.
- dUMP => Deoxyuridine. dUMP + H2O <=> Deoxyuridine + Orthophosphate (R02102, EC 3.1.3.5, 3.1.3.89). Catalysed by 5'-nucleotidase: NT5C1A, 141733365, NT5C1B, 141742710, NT5C2, NT5M, NT5C; 5'-deoxynucleotidase: HDDC2; 5'-nucleotidase: NT5E.
- Deoxyuridine => dUMP. ATP + Deoxyuridine <=> ADP + dUMP (R02099, EC 2.7.1.21). Catalysed by thymidine kinase: TK2 (141741826), TK1 (141751077).
- dCMP => Deoxycytidine. dCMP + H2O <=> Deoxycytidine + Orthophosphate (R01664, EC 3.1.3.5, 3.1.3.89). Catalysed by 5'-nucleotidase: NT5C1A, 141733365, NT5C1B, 141742710, NT5C2, NT5M, NT5C; 5'-deoxynucleotidase: HDDC2; 5'-nucleotidase: NT5E.
- Deoxycytidine => dCMP. ATP + Deoxycytidine <=> ADP + dCMP (R01666, EC 2.7.1.74). Catalysed by deoxycitidine/deoxyadenosine/deoxyguanosine kinase: DCK, 141749715.
- dCMP <=> dCDP. ATP + dCMP <=> ADP + dCDP (R01665, EC 2.7.4.14). Catalysed by UMP-CMP kinase: CMPK1.
- Deoxycytidine => Deoxyuridine. Deoxycytidine + H2O <=> Deoxyuridine + Ammonia (R02485, EC 3.5.4.5). Catalysed by cytidine deaminase: CDA.
- dTMP => Thymidine. dTMP + H2O <=> Thymidine + Orthophosphate (R01569, EC 3.1.3.5, 3.1.3.89). Catalysed by 5'-nucleotidase: NT5C1A, 141733365, NT5C1B, 141742710, NT5C2, NT5M, NT5C; 5'-deoxynucleotidase: HDDC2; 5'-nucleotidase: NT5E.
- Thymidine => dTMP. ATP + Thymidine <=> ADP + dTMP (R01567, EC 2.7.1.21). Catalysed by thymidine kinase: TK2, TK1.
- Thymidine <=> Thymine. Thymidine + Orthophosphate <=> Thymine + 2-Deoxy-D-ribose 1-phosphate (R01570, EC 2.4.2.4). Catalysed by thymidine phosphorylase: TYMP (141738027).
- dTDP => dTMP. dTDP + H2O <=> dTMP + Orthophosphate (R02092, EC 3.6.1.5). Catalysed by apyrase: ENTPD3, ENTPD1, ENTPD8, 141751547, 141751557.
- dTTP => dTDP. dTTP + H2O <=> dTDP + Orthophosphate (R02095, EC 3.6.1.5). Catalysed by apyrase: ENTPD3, ENTPD1, ENTPD8, 141751547, 141751557.
- dTTP => dTMP. dTTP + H2O <=> dTMP + Diphosphate (R11323, EC 3.6.1.9, 3.6.1.-). Catalysed by ectonucleotide pyrophosphatase/phosphodiesterase family member 1/3: ENPP1 (141740994), ENPP3 (141740995); putative bifunctional nucleoside triphosphate pyrophosphatase / methyltransferase: ASMTL (141751164).
- Adenosine <=> AMP. ATP + Adenosine <=> ADP + AMP (R00185, EC 2.7.1.20). Catalysed by adenosine kinase: ADK (141744606).
- Adenosine <=> Adenine. Adenosine + Orthophosphate <=> Adenine + alpha-D-Ribose 1-phosphate (R01561, EC 2.4.2.1). Catalysed by purine-nucleoside phosphorylase: 141743160.
- Xanthine => Xanthosine 5'-phosphate. Xanthosine 5'-phosphate + Diphosphate <=> Xanthine + 5-Phospho-alpha-D-ribose 1-diphosphate (R02142, EC 2.4.2.8). Catalysed by hypoxanthine phosphoribosyltransferase: 141741809, HPRT1.
- Xanthosine 5'-phosphate => Xanthosine. Xanthosine 5'-phosphate + H2O <=> Xanthosine + Orthophosphate (R02719, EC 3.1.3.5). Catalysed by 5'-nucleotidase: NT5C1A, 141733365, NT5C1B, 141742710, NT5C2, NT5M, NT5C; 5'-nucleotidase: NT5E.
- Xanthosine <=> Xanthine. Xanthosine + Orthophosphate <=> Xanthine + alpha-D-Ribose 1-phosphate (R02297, EC 2.4.2.1). Catalysed by purine-nucleoside phosphorylase: 141743160.
- ATP => ADP. ATP + H2O <=> ADP + Orthophosphate (R00086, EC 3.6.1.15, 3.6.1.5, 3.6.1.-). Catalysed by adenosinetriphosphatase: ENTPD2 (141751525); apyrase: ENTPD3, ENTPD1, ENTPD8, 141751547, 141751557; nucleoside-triphosphatase: NTPCR (141740804).
- ATP => AMP. ATP + H2O <=> AMP + Diphosphate (R00087, EC 3.6.1.9). Catalysed by ectonucleotide pyrophosphatase/phosphodiesterase family member 1/3: ENPP1, ENPP3.
- GTP => GDP. GTP + H2O <=> GDP + Orthophosphate (R00335, EC 3.6.1.5). Catalysed by apyrase: ENTPD3, ENTPD1, ENTPD8, 141751547, 141751557.
- GTP => GMP. GTP + H2O <=> GMP + Diphosphate (R00426, EC 3.6.1.9). Catalysed by ectonucleotide pyrophosphatase/phosphodiesterase family member 1/3: ENPP1, ENPP3.
- UTP => UDP. UTP + H2O <=> UDP + Orthophosphate (R00159, EC 3.6.1.5). Catalysed by apyrase: ENTPD3, ENTPD1, ENTPD8, 141751547, 141751557.
- UTP => UMP. UTP + H2O <=> UMP + Diphosphate (R00662, EC 3.6.1.9, 3.6.1.-). Catalysed by ectonucleotide pyrophosphatase/phosphodiesterase family member 1/3: ENPP1, ENPP3; putative bifunctional nucleoside triphosphate pyrophosphatase / methyltransferase: ASMTL.
- CTP => CMP. CTP + H2O <=> CMP + Diphosphate (R00515, EC 3.6.1.9, 3.6.1.-). Catalysed by ectonucleotide pyrophosphatase/phosphodiesterase family member 1/3: ENPP1, ENPP3; putative bifunctional nucleoside triphosphate pyrophosphatase / methyltransferase: ASMTL.
- CTP => CDP. CTP + H2O <=> CDP + Orthophosphate (R00569, EC 3.6.1.5). Catalysed by apyrase: ENTPD3, ENTPD1, ENTPD8, 141751547, 141751557.
- XTP => Xanthosine 5'-phosphate. XTP + H2O <=> Xanthosine 5'-phosphate + Diphosphate (R02720, EC 3.6.1.66). Catalysed by XTP/dITP diphosphohydrolase: ITPA (141747450).
- dIDP <=> dITP. ATP + dIDP <=> ADP + dITP (R03530, EC 2.7.4.6). Catalysed by nucleoside-diphosphate kinase: NME7, 141747481, NME4, 141747576, 141751048, 141751049.
- dITP => 2'-Deoxyinosine 5'-phosphate. dITP + H2O <=> 2'-Deoxyinosine 5'-phosphate + Diphosphate (R03531, EC 3.6.1.66). Catalysed by XTP/dITP diphosphohydrolase: ITPA.
- 2'-Deoxyinosine 5'-phosphate => Deoxyinosine. 2'-Deoxyinosine 5'-phosphate + H2O <=> Deoxyinosine + Orthophosphate (R12958, EC 3.1.3.5, 3.1.3.89). Catalysed by 5'-nucleotidase: NT5C1A, 141733365, NT5C1B, 141742710, NT5C2, NT5M, NT5C; 5'-deoxynucleotidase: HDDC2; 5'-nucleotidase: NT5E.
- Deoxyinosine <=> Hypoxanthine. Deoxyinosine + Orthophosphate <=> Hypoxanthine + 2-Deoxy-D-ribose 1-phosphate (R02748, EC 2.4.2.1). Catalysed by purine-nucleoside phosphorylase: 141743160.
- ITP => IDP. ITP + H2O <=> IDP + Orthophosphate (R00719, EC 3.6.1.5). Catalysed by apyrase: ENTPD3, ENTPD1, ENTPD8, 141751547, 141751557.
- IDP <=> ITP. ATP + IDP <=> ADP + ITP (R00722, EC 2.7.4.6). Catalysed by nucleoside-diphosphate kinase: NME7, 141747481, NME4, 141747576, 141751048, 141751049.
- IDP => IMP. IDP + H2O <=> IMP + Orthophosphate (R00961, EC 3.6.1.5, 3.6.1.6). Catalysed by apyrase: ENTPD3, ENTPD1, ENTPD8, 141751547, 141751557; ectonucleoside triphosphate diphosphohydrolase 5/6: ENTPD6, ENTPD5; soluble calcium-activated nucleotidase 1: CANT1; ectonucleoside triphosphate diphosphohydrolase 4: ENTPD4.
- dAMP <=> dADP. ATP + dAMP <=> ADP + dADP (R01547, EC 2.7.4.3). Catalysed by adenylate kinase: AK6.
- dAMP => Deoxyadenosine. dAMP + H2O <=> Deoxyadenosine + Orthophosphate (R02088, EC 3.1.3.5, 3.1.3.89). Catalysed by 5'-nucleotidase: NT5C1A, 141733365, NT5C1B, 141742710, NT5C2, NT5M, NT5C; 5'-deoxynucleotidase: HDDC2; 5'-nucleotidase: NT5E.
- Deoxyadenosine => dAMP. ATP + Deoxyadenosine <=> ADP + dAMP (R02089, EC 2.7.1.76). Catalysed by deoxycitidine/deoxyadenosine/deoxyguanosine kinase: DCK, 141749715.
- Deoxyadenosine => Deoxyinosine. Deoxyadenosine + H2O <=> Deoxyinosine + Ammonia (R02556, EC 3.5.4.4). Catalysed by adenosine deaminase: ADA; adenosine deaminase CECR1: ADA2.
- Deoxyadenosine <=> Adenine. Deoxyadenosine + Orthophosphate <=> Adenine + 2-Deoxy-D-ribose 1-phosphate (R02557, EC 2.4.2.1). Catalysed by purine-nucleoside phosphorylase: 141743160.

This pathway is Nucleotide metabolism - Larus michahellis (yellow-legged gull).
KEGG pathway lmic01232
Class: Pathway map

## Modules complete in this genome
- Adenine ribonucleotide biosynthesis, IMP => ADP,ATP (M00049)
- Guanine ribonucleotide biosynthesis, IMP => GDP,GTP (M00050)
- Pyrimidine ribonucleotide biosynthesis, UMP => UDP/UTP,CDP/CTP (M00052)
- Deoxyribonucleotide biosynthesis, ADP/GDP/CDP/UDP => dATP/dGTP/dCTP/dUTP (M00053)
- Pyrimidine deoxyribonucleotide biosynthesis, UDP => dTTP (M00938)
- Guanine ribonucleotide degradation, GMP => Urate (M00959)
- Adenine ribonucleotide degradation, AMP => Urate (M00958)
